# Toluene degradation - Escherichia coli O111:H- 11128 (EHEC)
KEGG pathway eoi00623
Organism: Escherichia coli O111:H- 11128 (EHEC) (Prokaryotes > Bacteria > Enterobacteria > Escherichia)
Genes are placed on KEGG's reference pathway by orthology. The organism may not use every step.
Class: Metabolism > Xenobiotics biodegradation and metabolism

[Reactions]
- 3-Chloro-2-methyldienelactone => 3-Chloro-2-methylmaleylacetate. 3-Chloro-2-methyldienelactone + H2O <=> 3-Chloro-2-methylmaleylacetate (R09220, EC 3.1.1.45). Catalysed by carboxymethylenebutenolidase: yghX (ECO111_3829), ysgA (ECO111_4658).
- 2-Chloro-5-methyl-cis-dienelactone => 2-Chloro-5-methylmaleylacetate. 2-Chloro-5-methyl-cis-dienelactone + H2O <=> 2-Chloro-5-methylmaleylacetate (R09222, EC 3.1.1.45). Catalysed by carboxymethylenebutenolidase: yghX, ysgA.
